Pentose and glucuronate interconversions in Staphylococcus aureus subsp aureus CIG1165
Subsystem of AGORA2 Staphylococcus aureus subsp aureus CIG1165, a genome-scale metabolic model of Staphylococcus aureus subsp aureus CIG1165, version 2.01. It holds 3 reactions and 3 genes.

1. L-arabinitol:NADP oxidoreductase, EC 1.1.1.21
   L-arabinitol + NADP+ <=> L-arabinose + H+ + NADPH  (cytosol)
   Genes: DH41_RS15775 or DH41_RS10210
   MetaNetX MNXR757

2. L-ribulose-5-phosphate 3-epimerase, EC 5.1.3.22, 5.-.-.-
   L-Ribulose 5-phosphate <=> L-Xylulose 5-phosphate  (cytosol)
   Genes: 931434.3.1685_38.peg
   MetaNetX MNXR5347

3. UDPglucoseNAD+ oxidoreductase, EC 1.1.1.22
   H2O + 2 NAD+ + UDPglucose <=> 3 H+ + 2 NADH + UDP-D-glucuronate  (cytosol)
   MetaNetX MNXR70030